One subsystem of Path2Models BMID000000141206, a genome-scale metabolic model of Bacillus subtilis subsp. spizizenii (strain ATCC 23059 / NRRL B-14472 / W23): 8 reactions and 10 genes.
The model assigns no subsystems; reactions are grouped by the KEGG pathway of their KEGG reaction, so a group may be only a fragment of its pathway. Arrows are two-way because the pipeline did not curate directions.

- H(+) + beta-D-glucose 6-phosphate(2-) + ADP <=> ATP + D-glucopyranose in the intracellular. ATP:D-glucose 6-phosphotransferase (EC 2.7.1.1, 2.7.1.2), encoded by BSUW23_12315.
- H2O + 1D-myo-inositol 3-phosphate(2-) <=> myo-inositol + phosphate in the intracellular. 1D-myo-Inositol 3-phosphate phosphohydrolase (EC 3.1.3.25), encoded by BSUW23_07555.
- H(+) + NADH(2-) + 2,4,6/3,5-pentahydroxycyclohexanone <=> myo-inositol + NAD(+) in the intracellular. myo-Inositol:NAD+ 2-oxidoreductase (EC 1.1.1.18), encoded by BSUW23_02820 or BSUW23_13450 or BSUW23_19810.
- H(+) + dTDP-4-dehydro-6-deoxy-L-mannose(2-) + NADPH <=> NADP(+) + dTDP-6-deoxy-beta-L-mannose in the intracellular. dTDP-6-deoxy-L-talose:NADP+ 4-oxidoreductase (EC 1.1.1.133, 1.1.1.134), encoded by BSUW23_18680.
- dTDP-4-dehydro-6-deoxy-L-mannose(2-) <=> dTDP-4-dehydro-6-deoxy-alpha-D-glucose in the intracellular. dTDP-4-dehydro-6-deoxy-D-glucose 3,5-epimerase (EC 5.1.3.13), encoded by BSUW23_18675.
- H2O + dTDP-4-dehydro-6-deoxy-alpha-D-glucose <=> dTDP-alpha-D-glucose in the intracellular. dTDPglucose 4,6-hydro-lyase (EC 4.2.1.46), encoded by BSUW23_18685.
- H(+) + diphosphate(3-) + dTDP-alpha-D-glucose <=> H(+) + dTTP(3-) + alpha-D-glucose 1-phosphate(2-) in the intracellular. dTTP:alpha-D-glucose-1-phosphate thymidylyltransferase (EC 2.7.7.24, 2.7.7.33), encoded by BSUW23_18690.
- beta-D-glucose 6-phosphate(2-) <=> alpha-D-glucose 1-phosphate(2-) in the intracellular. alpha-D-Glucose 1-phosphate 1,6-phosphomutase (EC 5.4.2.2, 5.4.2.5), encoded by BSUW23_04700.

Subsystem: Streptomycin biosynthesis